target_model_Cluster16_t1pks_otherks_t2pks (kaist-sbml/gem): Aminobenzoate degradation
Organism: an organism or community that the file does not name
3 reactions and 6 genes.

1. 4-Nitrophenyl phosphate phosphohydrolase
   H2O + 4-Nitrophenyl <=> H+ + 4-nitrophenolate + Phosphate  (cytoplasm)
   Genes: SAP1_RS30845 or SAP1_RS14215 or SAP1_RS27250

2. Acylamide aminohydrolase
   Benzamide + H2O <=> benzoate + Ammonium  (cytoplasm)
   Genes: SAP1_RS37820 or SAP1_RS34500

3. Benzoyl phosphate phosphohydrolase
   H2O + Benzoyl <=> Phosphate + benzoate  (cytoplasm)
   Genes: SAP1_RS37980